Lactobacillus fuchuensis DSM 14340 = JCM 11249 (Tjmoutinho/Lactobacillus): Butanoate metabolism
Organism: Latilactobacillus fuchuensis DSM 14340 = JCM 11249
4 reactions and 3 genes.
The model file names no subsystems; reactions are grouped by the subsystem or pathway that their identifiers have in BiGG, VMH, KEGG or MetaCyc, so a group may be only a fragment of its pathway.

- NAD + BDOH ⇌ NADH + H+ + ACTN in the cytosol. (R,R)-Butane-2,3-diol:NAD+ oxidoreductase (EC 1.1.1.4), encoded by 1423747_._3_._peg_._1466.
- ACTN ⇌ (S)-Acetoin in the cytosol. (R)-Acetoin racemase (EC 5.1.2.4), encoded by 1423747_._3_._peg_._723.
- NAD + ACTN ⇌ NADH + H+ + DTYL in the cytosol. Acetoin:NAD+ oxidoreductase (EC 1.1.1.-, 1.1.1.304, 1.1.1.5), encoded by 1423747_._3_._peg_._1466.
- ATP + CoA + Acetoacetate → PPi + AMP + H+ + Acetoacetyl-CoA in the cytosol. Acetoacetate:CoA ligase (AMP-forming) (EC 6.2.1.16), encoded by 1423747_._3_._peg_._283.

Genes: 1423747_._3_._peg_._1466, 1423747_._3_._peg_._723, 1423747_._3_._peg_._283